# Viral life cycle - HIV-1 - Saccharolobus islandicus L.D.8.5
KEGG pathway sii03250
Organism: Saccharolobus islandicus L.D.8.5 (Prokaryotes > Archaea > Thermoproteota > Saccharolobus)
Projected from a reference pathway through KEGG orthologs, so not all of it need apply to this organism.
Only part of this genome's gene assignments is listed here.
Class: Genetic Information Processing > Information processing in viruses

Genes
- LD85_1424: vacuolar protein-sorting-associated protein 4 [K12196]
- LD85_1946: transcription elongation factor SPT4 [K15171]
- LD85_2017: transcription elongation factor SPT5 [K15172]
